miBC2022_Anaerotardibacter_muris_CLA_AA_M13-draft (thh32/MiMiC2), a genome-scale metabolic model of an organism or community that the file does not name: subsystems with one or two reactions (part 3 of 4)

- H2O + O-Phospho-L-homoserine ⇌ Phosphate + L-Threonine in the cytosol. O-phospho-L-homoserine phosphate-lyase (adding water;L-threonine-forming) (EC 4.2.3.1), encoded by NODE_4_length_184267_cov_51.118079_163703_162336.
- H2O + 4-(Phosphonooxy)-threonine ⇌ Phosphate + 4-Hydroxy-L-threonine in the cytosol. O-Phospho-4-hydroxy-L-threonine phospho-lyase (adding water) (EC 4.2.3.1), encoded by NODE_4_length_184267_cov_51.118079_163703_162336.
Subsystem: L-threonine biosynthesis

- UDP-L-arabinose ⇌ UDP-xylose in the cytosol. UDP-L-arabinose 4-epimerase (EC 5.1.3.5), encoded by NODE_5_length_169996_cov_67.907809_112376_111297.
Subsystem: UDP-beta-L-arabinose biosynthesis I (from UDP-alpha-D-xylose)

- NADP + Gulonate ⇌ H+ + NADPH + Glucuronate in the cytosol. L-Gulonate:NADP+ 6-oxidoreductase (EC 1.1.1.19), encoded by NODE_1_length_475860_cov_74.251346_29719_28649.
- NADP + Gulonate ⇌ H+ + NADPH + beta-D-Glucuronic acid in the cytosol. L-Gulonate:NADP+ 6-oxidoreductase (EC 1.1.1.19), encoded by NODE_1_length_475860_cov_74.251346_29719_28649.
Subsystem: L-ascorbate biosynthesis IV (animals, D-glucuronate pathway)

- NADP + Gulonate ⇌ H+ + NADPH + Glucuronate in the cytosol. L-Gulonate:NADP+ 6-oxidoreductase (EC 1.1.1.19), encoded by NODE_1_length_475860_cov_74.251346_29719_28649.
- NADP + Gulonate ⇌ H+ + NADPH + beta-D-Glucuronic acid in the cytosol. L-Gulonate:NADP+ 6-oxidoreductase (EC 1.1.1.19), encoded by NODE_1_length_475860_cov_74.251346_29719_28649.
Subsystem: PWY-8142

- 2-Phospho-D-glycerate ⇌ 3-Phosphoglycerate in the cytosol. 2-Phospho-D-glycerate 2,3-phosphomutase (EC 5.4.2.12), encoded by NODE_3_length_236490_cov_50.923722_98782_100302.
Subsystem: Rapoport-Luebering glycolytic shunt

- NAD + 2-keto-3-deoxygluconate ⇌ H+ + NADH + 2,5-Diketo-3-deoxy-D-gluconate in the cytosol. 2-Dehydro-3-deoxy-D-gluconate:NAD+ 5-oxidoreductase (EC 1.1.1.125), encoded by NODE_1_length_475860_cov_74.251346_311542_312339.
- (2R)-2-hydroxy-4-oxopentanedioate ⇌ Pyruvate + Glyoxalate in the cytosol. D-4-Hydroxy-2-oxoglutarate glyoxylate-lyase (EC 4.1.1.112, 4.1.1.3, 7.2.4.2), encoded by NODE_8_length_82720_cov_50.464068_78802_80193.
Subsystem: 4-deoxy-L-threo-hex-4-enopyranuronate degradation

- NAD + 2-keto-3-deoxygluconate ⇌ H+ + NADH + 2,5-Diketo-3-deoxy-D-gluconate in the cytosol. 2-Dehydro-3-deoxy-D-gluconate:NAD+ 5-oxidoreductase (EC 1.1.1.125), encoded by NODE_1_length_475860_cov_74.251346_311542_312339.
- (2R)-2-hydroxy-4-oxopentanedioate ⇌ Pyruvate + Glyoxalate in the cytosol. D-4-Hydroxy-2-oxoglutarate glyoxylate-lyase (EC 4.1.1.112, 4.1.1.3, 7.2.4.2), encoded by NODE_8_length_82720_cov_50.464068_78802_80193.
Subsystem: 3,6-anhydro-alpha-L-galactopyranose degradation

- NAD + 2-keto-3-deoxygluconate ⇌ H+ + NADH + 2,5-Diketo-3-deoxy-D-gluconate in the cytosol. 2-Dehydro-3-deoxy-D-gluconate:NAD+ 5-oxidoreductase (EC 1.1.1.125), encoded by NODE_1_length_475860_cov_74.251346_311542_312339.
- NAD + 2-Deoxy-D-gluconate ⇌ H+ + NADH + 3-Dehydro-2-deoxy-D-gluconate in the cytosol. 2-deoxy-D-gluconate 3-dehydrogenase (EC 1.1.1.125), encoded by NODE_1_length_475860_cov_74.251346_311542_312339.
Subsystem: 2-deoxy-D-glucose 6-phosphate degradation

- H+ + ATP + dAMP ⇌ ADP + dADP in the cytosol. ATP:dAMP phosphotransferase (EC 2.7.4.3), encoded by NODE_1_length_475860_cov_74.251346_37352_36747.
Subsystem: purine deoxyribonucleosides salvage

- H+ + Oxalate + Succinyl-CoA ⇌ Succinate + Oxalyl-CoA in the cytosol. Succinyl-CoA:oxalate CoA-transferase (EC 2.8.3.2), encoded by NODE_2_length_297936_cov_54.711142_247348_246086 or NODE_2_length_297936_cov_54.711142_254834_256093.
- H+ + Oxalyl-CoA → CO2 + Formyl-CoA in the cytosol. oxalyl-CoA carboxy-lyase (formyl-CoA-forming) (EC 4.1.1.8), encoded by NODE_2_length_297936_cov_54.711142_254340_252664.
Subsystem: oxalate degradation III

- ATP + L-Glutamate + Methanamine → H+ + ADP + Phosphate + N5-Methyl-L-glutamine in the cytosol. L-Glutamate:methylamine ligase (ADP-forming) (EC 6.3.4.12), encoded by NODE_4_length_184267_cov_51.118079_176473_175142.
Subsystem: methylamine degradation II

- ATP + L-Glutamate + 10-Formyltetrahydrofolate → H+ + ADP + Phosphate + 10-Formyl-THF-L-glutamate in the cytosol. 10-Formyltetrahydrofolate:L-glutamate ligase (ADP-forming) (EC 6.3.2.12), encoded by NODE_2_length_297936_cov_54.711142_6748_5594.
- ATP + L-Glutamate + Dihydropteroate → H+ + ADP + Phosphate + Dihydrofolate in the cytosol. 7,8-dihydropteroate:L-glutamate ligase (ADP-forming) (EC 6.3.2.12), encoded by NODE_2_length_297936_cov_54.711142_6748_5594.
Subsystem: tetrahydrofolate biosynthesis

- H2O + 5-10-Methenyltetrahydrofolate ⇌ H+ + 10-Formyltetrahydrofolate in the cytosol. 5,10-Methenyltetrahydrofolate 5-hydrolase(decyclizing) (EC 3.5.4.9), encoded by NODE_1_length_475860_cov_74.251346_340695_339850.
Subsystem: L-histidine degradation III

- H2O + 5-10-Methenyltetrahydrofolate ⇌ H+ + 10-Formyltetrahydrofolate in the cytosol. 5,10-Methenyltetrahydrofolate 5-hydrolase(decyclizing) (EC 3.5.4.9), encoded by NODE_1_length_475860_cov_74.251346_340695_339850.
Subsystem: tetrahydrofolate salvage from 5,10-methenyltetrahydrofolate

- H+ + L-Cysteate → CO2 + Taurine in the cytosol. 3-Sulfo-L-alanine carboxy-lyase (taurine-forming) (EC 4.1.1.15), encoded by NODE_3_length_236490_cov_50.923722_28336_29667 or NODE_3_length_236490_cov_50.923722_186364_185162.
Subsystem: taurine biosynthesis I

- L-Glutamine + Chorismate ⇌ L-Glutamate + ADC in the cytosol. chorismate:L-glutamine aminotransferase (EC 2.6.1.85, 6.3.5.8), encoded by NODE_1_length_475860_cov_74.251346_118080_116689 and NODE_1_length_475860_cov_74.251346_116689_116129.
Subsystem: 4-aminobenzoate biosynthesis

- L-Glutamine + Chorismate ⇌ L-Glutamate + ADC in the cytosol. chorismate:L-glutamine aminotransferase (EC 2.6.1.85, 6.3.5.8), encoded by NODE_1_length_475860_cov_74.251346_118080_116689 and NODE_1_length_475860_cov_74.251346_116689_116129.
Subsystem: chloramphenicol biosynthesis

- PRPP + Niacin → PPi + Nicotinate ribonucleotide in the cytosol. Nicotinate D-ribonucleotide:diphosphate phosphoribosyltransferase (EC 6.3.4.21, 2.4.2.11), encoded by NODE_6_length_118137_cov_52.787489_98467_99843.
- H2O + ATP + PRPP + Niacin → H+ + ADP + Phosphate + PPi + Nicotinate ribonucleotide in the cytosol. nicotinic acid mononucleotide pyrophosphorylase (EC 6.3.4.21, 2.4.2.11), encoded by NODE_6_length_118137_cov_52.787489_98467_99843.
Subsystem: NAD salvage pathway V (PNC V cycle)

- L-Xylulose 1-phosphate ⇌ Glycerone-phosphate + Glycolaldehyde in the cytosol. L-xylulose 1-phosphate glycolaldehyde-lyase (glycerone-phosphate-forming) (EC 4.1.2.19), encoded by NODE_1_length_475860_cov_74.251346_135469_136278.
- L-Rhamnulose 1-phosphate ⇌ Glycerone-phosphate + L-Lactaldehyde in the cytosol. L-Rhamnulose-1-phosphate lactaldehyde-lyase (EC 4.1.2.19), encoded by NODE_1_length_475860_cov_74.251346_135469_136278.
Subsystem: L-rhamnose degradation I

- D-mannose-6-phosphate ⇌ D-Mannose1-phosphate in the cytosol. D-Mannose 6-phosphate 1,6-phosphomutase (EC 5.4.2.8, 2.7.5.7), encoded by NODE_8_length_82720_cov_50.464068_28404_30029.
Subsystem: beta-(1,4)-mannan degradation

- D-mannose-6-phosphate ⇌ D-Mannose1-phosphate in the cytosol. D-Mannose 6-phosphate 1,6-phosphomutase (EC 5.4.2.8, 2.7.5.7), encoded by NODE_8_length_82720_cov_50.464068_28404_30029.
Subsystem: beta-1,4-D-mannosyl-N-acetyl-D-glucosamine degradation

- Glyceraldehyde3-phosphate + Sedoheptulose7-phosphate ⇌ D-fructose-6-phosphate + D-Erythrose4-phosphate in the cytosol. sedoheptulose-7-phosphate:D-glyceraldehyde-3-phosphate glyceronetransferase (EC 2.2.1.2), encoded by NODE_6_length_118137_cov_52.787489_80604_81251.
Subsystem: pentose phosphate pathway (non-oxidative branch)

- Glyceraldehyde3-phosphate + Sedoheptulose7-phosphate ⇌ D-fructose-6-phosphate + D-Erythrose4-phosphate in the cytosol. sedoheptulose-7-phosphate:D-glyceraldehyde-3-phosphate glyceronetransferase (EC 2.2.1.2), encoded by NODE_6_length_118137_cov_52.787489_80604_81251.
Subsystem: formaldehyde assimilation II (assimilatory RuMP Cycle)

- NADP + Testosterone ⇌ H+ + NADPH + Androstenedione in the cytosol. Testosterone:NADP+ 17-oxidoreductase (EC 1.1.1.64), encoded by NODE_1_length_475860_cov_74.251346_74443_75285 or NODE_1_length_475860_cov_74.251346_313479_314288 or NODE_1_length_475860_cov_74.251346_69772_70536 or NODE_9_length_81827_cov_67.621713_72438_73238.
Subsystem: androgen biosynthesis

- NADP + Testosterone ⇌ H+ + NADPH + Androstenedione in the cytosol. Testosterone:NADP+ 17-oxidoreductase (EC 1.1.1.64), encoded by NODE_1_length_475860_cov_74.251346_74443_75285 or NODE_1_length_475860_cov_74.251346_313479_314288 or NODE_1_length_475860_cov_74.251346_69772_70536 or NODE_9_length_81827_cov_67.621713_72438_73238.
Subsystem: backdoor pathway of androgen biosynthesis

- NAD + Quinate ⇌ H+ + NADH + 5-Dehydroquinate in the cytosol. L-quinate:NAD+ 3-oxidoreductase (EC 1.1.1.282), encoded by NODE_2_length_297936_cov_54.711142_92130_92948 or NODE_3_length_236490_cov_50.923722_73102_73947.
Subsystem: shikimate degradation II

- H+ + Oxalyl-CoA → CO2 + Formyl-CoA in the cytosol. oxalyl-CoA carboxy-lyase (formyl-CoA-forming) (EC 4.1.1.8), encoded by NODE_2_length_297936_cov_54.711142_254340_252664.
Subsystem: oxalate degradation VI

- 2-Oxoglutarate + L-2-Aminoadipate ⇌ L-Glutamate + 2-Oxoadipate in the cytosol. L-2-Aminoadipate:2-oxoglutarate aminotransferase (EC 2.6.1.39), encoded by NODE_1_length_475860_cov_74.251346_374863_373733.
Subsystem: L-lysine degradation V

- 2-Oxoglutarate + L-2-Aminoadipate ⇌ L-Glutamate + 2-Oxoadipate in the cytosol. L-2-Aminoadipate:2-oxoglutarate aminotransferase (EC 2.6.1.39), encoded by NODE_1_length_475860_cov_74.251346_374863_373733.
Subsystem: L-lysine degradation II (L-pipecolate pathway)

- N-Acetyl-D-glucosamine 6-phosphate ⇌ N-Acetyl-D-glucosamine1-phosphate in the cytosol. N-Acetyl-D-glucosamine 1-phosphate 1,6-phosphomutase (EC 5.4.2.3, 2.7.5.2), encoded by NODE_7_length_90798_cov_54.412892_24343_25671.
Subsystem: chitin derivatives degradation

- NAD + Retinol ⇌ H+ + NADH + Retinal in the cytosol. Retinol:NAD+ oxidoreductase (EC 1.1.1.105), encoded by NODE_1_length_475860_cov_74.251346_80471_81286.
Subsystem: retinoate biosynthesis I

- O2 + H2O + Tryptamine → NH3 + H2O2 + Indoleacetaldehyde in the cytosol. Tryptamine:oxygen oxidoreductase(deaminating)(flavin-containing) (EC 1.4.3.4, 1.4.3.9), encoded by NODE_5_length_169996_cov_67.907809_17865_16783.
Subsystem: beta-alanine biosynthesis I

- O2 + H2O + Tryptamine → NH3 + H2O2 + Indoleacetaldehyde in the cytosol. Tryptamine:oxygen oxidoreductase(deaminating)(flavin-containing) (EC 1.4.3.4, 1.4.3.9), encoded by NODE_5_length_169996_cov_67.907809_17865_16783.
Subsystem: N-methyl-Δ1-pyrrolinium cation biosynthesis

- O2 + H2O + Tryptamine → NH3 + H2O2 + Indoleacetaldehyde in the cytosol. Tryptamine:oxygen oxidoreductase(deaminating)(flavin-containing) (EC 1.4.3.4, 1.4.3.9), encoded by NODE_5_length_169996_cov_67.907809_17865_16783.
Subsystem: histamine degradation

- H+ + NADPH + 2-Oxopropanal → NADP + L-Lactaldehyde in the cytosol. (S)-Lactaldehyde:NADP+ oxidoreductase (EC 1.1.1.283), encoded by NODE_1_length_475860_cov_74.251346_313455_314246 or NODE_1_length_475860_cov_74.251346_74443_75276 or NODE_1_length_475860_cov_74.251346_69775_70548.
Subsystem: methylglyoxal degradation II

- Glucose-1-phosphate + TTP ⇌ PPi + dTDPglucose in the cytosol. dTTP:alpha-D-glucose-1-phosphate thymidylyltransferase (EC 2.7.7.24), encoded by NODE_1_length_475860_cov_74.251346_436567_435695.
- dTDPglucose → H2O + dTDP-4-oxo-6-deoxy-D-glucose in the cytosol. dTDPglucose 4,6-hydro-lyase (EC 4.2.1.46), encoded by NODE_1_length_475860_cov_74.251346_435623_434679.
Subsystem: dTDP-L-rhamnose biosynthesis

- Glucose-1-phosphate + TTP ⇌ PPi + dTDPglucose in the cytosol. dTTP:alpha-D-glucose-1-phosphate thymidylyltransferase (EC 2.7.7.24), encoded by NODE_1_length_475860_cov_74.251346_436567_435695.
- dTDPglucose → H2O + dTDP-4-oxo-6-deoxy-D-glucose in the cytosol. dTDPglucose 4,6-hydro-lyase (EC 4.2.1.46), encoded by NODE_1_length_475860_cov_74.251346_435623_434679.
Subsystem: dTDP-D-forosamine biosynthesis

- Glucose-1-phosphate + TTP ⇌ PPi + dTDPglucose in the cytosol. dTTP:alpha-D-glucose-1-phosphate thymidylyltransferase (EC 2.7.7.24), encoded by NODE_1_length_475860_cov_74.251346_436567_435695.
- dTDPglucose → H2O + dTDP-4-oxo-6-deoxy-D-glucose in the cytosol. dTDPglucose 4,6-hydro-lyase (EC 4.2.1.46), encoded by NODE_1_length_475860_cov_74.251346_435623_434679.
Subsystem: dTDP-D-desosamine biosynthesis

- Glucose-1-phosphate + TTP ⇌ PPi + dTDPglucose in the cytosol. dTTP:alpha-D-glucose-1-phosphate thymidylyltransferase (EC 2.7.7.24), encoded by NODE_1_length_475860_cov_74.251346_436567_435695.
- dTDPglucose → H2O + dTDP-4-oxo-6-deoxy-D-glucose in the cytosol. dTDPglucose 4,6-hydro-lyase (EC 4.2.1.46), encoded by NODE_1_length_475860_cov_74.251346_435623_434679.
Subsystem: dTDP-3-acetamido-alpha-D-fucose biosynthesis

- Glucose-1-phosphate + TTP ⇌ PPi + dTDPglucose in the cytosol. dTTP:alpha-D-glucose-1-phosphate thymidylyltransferase (EC 2.7.7.24), encoded by NODE_1_length_475860_cov_74.251346_436567_435695.
- dTDPglucose → H2O + dTDP-4-oxo-6-deoxy-D-glucose in the cytosol. dTDPglucose 4,6-hydro-lyase (EC 4.2.1.46), encoded by NODE_1_length_475860_cov_74.251346_435623_434679.
Subsystem: dTDP-D-olivose, dTDP-D-oliose and dTDP-D-mycarose biosynthesis

- Glucose-1-phosphate + TTP ⇌ PPi + dTDPglucose in the cytosol. dTTP:alpha-D-glucose-1-phosphate thymidylyltransferase (EC 2.7.7.24), encoded by NODE_1_length_475860_cov_74.251346_436567_435695.
- dTDPglucose → H2O + dTDP-4-oxo-6-deoxy-D-glucose in the cytosol. dTDPglucose 4,6-hydro-lyase (EC 4.2.1.46), encoded by NODE_1_length_475860_cov_74.251346_435623_434679.
Subsystem: dTDP-L-olivose biosynthesis

- Glucose-1-phosphate + TTP ⇌ PPi + dTDPglucose in the cytosol. dTTP:alpha-D-glucose-1-phosphate thymidylyltransferase (EC 2.7.7.24), encoded by NODE_1_length_475860_cov_74.251346_436567_435695.
- dTDPglucose → H2O + dTDP-4-oxo-6-deoxy-D-glucose in the cytosol. dTDPglucose 4,6-hydro-lyase (EC 4.2.1.46), encoded by NODE_1_length_475860_cov_74.251346_435623_434679.
Subsystem: dTDP-L-mycarose biosynthesis

- Glucose-1-phosphate + TTP ⇌ PPi + dTDPglucose in the cytosol. dTTP:alpha-D-glucose-1-phosphate thymidylyltransferase (EC 2.7.7.24), encoded by NODE_1_length_475860_cov_74.251346_436567_435695.
- dTDPglucose → H2O + dTDP-4-oxo-6-deoxy-D-glucose in the cytosol. dTDPglucose 4,6-hydro-lyase (EC 4.2.1.46), encoded by NODE_1_length_475860_cov_74.251346_435623_434679.
Subsystem: dTDP-L-megosamine biosynthesis

- Glucose-1-phosphate + TTP ⇌ PPi + dTDPglucose in the cytosol. dTTP:alpha-D-glucose-1-phosphate thymidylyltransferase (EC 2.7.7.24), encoded by NODE_1_length_475860_cov_74.251346_436567_435695.
- dTDPglucose → H2O + dTDP-4-oxo-6-deoxy-D-glucose in the cytosol. dTDPglucose 4,6-hydro-lyase (EC 4.2.1.46), encoded by NODE_1_length_475860_cov_74.251346_435623_434679.
Subsystem: dTDP-4-O-demethyl-beta-L-noviose biosynthesis

- Glucose-1-phosphate + TTP ⇌ PPi + dTDPglucose in the cytosol. dTTP:alpha-D-glucose-1-phosphate thymidylyltransferase (EC 2.7.7.24), encoded by NODE_1_length_475860_cov_74.251346_436567_435695.
- dTDPglucose → H2O + dTDP-4-oxo-6-deoxy-D-glucose in the cytosol. dTDPglucose 4,6-hydro-lyase (EC 4.2.1.46), encoded by NODE_1_length_475860_cov_74.251346_435623_434679.
Subsystem: dTDP-D-beta-fucofuranose biosynthesis

- Glucose-1-phosphate + TTP ⇌ PPi + dTDPglucose in the cytosol. dTTP:alpha-D-glucose-1-phosphate thymidylyltransferase (EC 2.7.7.24), encoded by NODE_1_length_475860_cov_74.251346_436567_435695.
- dTDPglucose → H2O + dTDP-4-oxo-6-deoxy-D-glucose in the cytosol. dTDPglucose 4,6-hydro-lyase (EC 4.2.1.46), encoded by NODE_1_length_475860_cov_74.251346_435623_434679.
Subsystem: dTDP-N-acetylthomosamine biosynthesis

- Glucose-1-phosphate + TTP ⇌ PPi + dTDPglucose in the cytosol. dTTP:alpha-D-glucose-1-phosphate thymidylyltransferase (EC 2.7.7.24), encoded by NODE_1_length_475860_cov_74.251346_436567_435695.
- dTDPglucose → H2O + dTDP-4-oxo-6-deoxy-D-glucose in the cytosol. dTDPglucose 4,6-hydro-lyase (EC 4.2.1.46), encoded by NODE_1_length_475860_cov_74.251346_435623_434679.
Subsystem: dTDP-N-acetylviosamine biosynthesis

- Glucose-1-phosphate + TTP ⇌ PPi + dTDPglucose in the cytosol. dTTP:alpha-D-glucose-1-phosphate thymidylyltransferase (EC 2.7.7.24), encoded by NODE_1_length_475860_cov_74.251346_436567_435695.
- dTDPglucose → H2O + dTDP-4-oxo-6-deoxy-D-glucose in the cytosol. dTDPglucose 4,6-hydro-lyase (EC 4.2.1.46), encoded by NODE_1_length_475860_cov_74.251346_435623_434679.
Subsystem: dTDP-3-acetamido-3,6-dideoxy-alpha-D-glucose biosynthesis

- Glucose-1-phosphate + TTP ⇌ PPi + dTDPglucose in the cytosol. dTTP:alpha-D-glucose-1-phosphate thymidylyltransferase (EC 2.7.7.24), encoded by NODE_1_length_475860_cov_74.251346_436567_435695.
- dTDPglucose → H2O + dTDP-4-oxo-6-deoxy-D-glucose in the cytosol. dTDPglucose 4,6-hydro-lyase (EC 4.2.1.46), encoded by NODE_1_length_475860_cov_74.251346_435623_434679.
Subsystem: dTDP-6-deoxy-alpha-D-allose biosynthesis

- Glucose-1-phosphate + TTP ⇌ PPi + dTDPglucose in the cytosol. dTTP:alpha-D-glucose-1-phosphate thymidylyltransferase (EC 2.7.7.24), encoded by NODE_1_length_475860_cov_74.251346_436567_435695.
- dTDPglucose → H2O + dTDP-4-oxo-6-deoxy-D-glucose in the cytosol. dTDPglucose 4,6-hydro-lyase (EC 4.2.1.46), encoded by NODE_1_length_475860_cov_74.251346_435623_434679.
Subsystem: dTDP-alpha-D-mycaminose biosynthesis

- Glucose-1-phosphate + TTP ⇌ PPi + dTDPglucose in the cytosol. dTTP:alpha-D-glucose-1-phosphate thymidylyltransferase (EC 2.7.7.24), encoded by NODE_1_length_475860_cov_74.251346_436567_435695.
- dTDPglucose → H2O + dTDP-4-oxo-6-deoxy-D-glucose in the cytosol. dTDPglucose 4,6-hydro-lyase (EC 4.2.1.46), encoded by NODE_1_length_475860_cov_74.251346_435623_434679.
Subsystem: dTDP-beta-L-4-epi-vancosamine biosynthesis

- Glucose-1-phosphate + TTP ⇌ PPi + dTDPglucose in the cytosol. dTTP:alpha-D-glucose-1-phosphate thymidylyltransferase (EC 2.7.7.24), encoded by NODE_1_length_475860_cov_74.251346_436567_435695.
- dTDPglucose → H2O + dTDP-4-oxo-6-deoxy-D-glucose in the cytosol. dTDPglucose 4,6-hydro-lyase (EC 4.2.1.46), encoded by NODE_1_length_475860_cov_74.251346_435623_434679.
Subsystem: dTDP-beta-L-digitoxose biosynthesis

- Glucose-1-phosphate + TTP ⇌ PPi + dTDPglucose in the cytosol. dTTP:alpha-D-glucose-1-phosphate thymidylyltransferase (EC 2.7.7.24), encoded by NODE_1_length_475860_cov_74.251346_436567_435695.
- dTDPglucose → H2O + dTDP-4-oxo-6-deoxy-D-glucose in the cytosol. dTDPglucose 4,6-hydro-lyase (EC 4.2.1.46), encoded by NODE_1_length_475860_cov_74.251346_435623_434679.
Subsystem: dTDP-D-ravidosamine and dTDP-4-acetyl-D-ravidosamine biosynthesis

- Glucose-1-phosphate + TTP ⇌ PPi + dTDPglucose in the cytosol. dTTP:alpha-D-glucose-1-phosphate thymidylyltransferase (EC 2.7.7.24), encoded by NODE_1_length_475860_cov_74.251346_436567_435695.
- dTDPglucose → H2O + dTDP-4-oxo-6-deoxy-D-glucose in the cytosol. dTDPglucose 4,6-hydro-lyase (EC 4.2.1.46), encoded by NODE_1_length_475860_cov_74.251346_435623_434679.
Subsystem: dTDP-L-daunosamine biosynthesis

- Indoleglycerol phosphate ⇌ indol + Glyceraldehyde3-phosphate in the cytosol. (1S,2R)-1-C-(indol-3-yl)glycerol 3-phosphate D-glyceraldehyde-3-phosphate-lyase (EC 4.2.1.20), encoded by NODE_1_length_475860_cov_74.251346_112171_111434 and NODE_1_length_475860_cov_74.251346_113381_112227.
Subsystem: DIBOA-glucoside biosynthesis

- NAD + Bilirubin ⇌ H+ + NADH + Biliverdin in the cytosol. Bilirubin:NAD+ oxidoreductase (EC 1.3.1.24), encoded by NODE_2_length_297936_cov_54.711142_271877_271251.
- NADP + Bilirubin ⇌ H+ + NADPH + Biliverdin in the cytosol. Bilirubin:NADP+ oxidoreductase (EC 1.3.1.24), encoded by NODE_2_length_297936_cov_54.711142_271877_271251.
Subsystem: heme degradation I

- D-Xylonate → H2O + 2-Dehydro-3-deoxy-D-xylonate in the cytosol. D-Xylonate hydro-lyase (EC 4.2.1.82), encoded by NODE_3_length_236490_cov_50.923722_37436_39088.
Subsystem: D-xylose degradation III

- D-Xylonate → H2O + 2-Dehydro-3-deoxy-D-xylonate in the cytosol. D-Xylonate hydro-lyase (EC 4.2.1.82), encoded by NODE_3_length_236490_cov_50.923722_37436_39088.
Subsystem: D-xylose degradation IV

- D-Xylonate → H2O + 2-Dehydro-3-deoxy-D-xylonate in the cytosol. D-Xylonate hydro-lyase (EC 4.2.1.82), encoded by NODE_3_length_236490_cov_50.923722_37436_39088.
Subsystem: D-xylose degradation V

- H+ + FAD + Glutaryl-CoA → CO2 + FADH2 + Crotonyl-CoA in the cytosol. Glutaryl-CoA:(acceptor) 2,3-oxidoreductase (decarboxylating) (EC 1.3.8.6), encoded by NODE_2_length_297936_cov_54.711142_158618_157509 or NODE_5_length_169996_cov_67.907809_86311_85166.
Subsystem: glutaryl-CoA degradation

- L-Arabinonate → H2O + 2-Dehydro-3-deoxy-L-pentonate in the cytosol. L-Arabinonate hydro-lyase (EC 4.2.1.25), encoded by NODE_3_length_236490_cov_50.923722_37409_39082.
Subsystem: L-arabinose degradation III

- L-Arabinonate → H2O + 2-Dehydro-3-deoxy-L-pentonate in the cytosol. L-Arabinonate hydro-lyase (EC 4.2.1.25), encoded by NODE_3_length_236490_cov_50.923722_37409_39082.
Subsystem: L-arabinose degradation IV

- NAD + D-Lactaldehyde ⇌ H+ + NADH + 2-Oxopropanal in the cytosol. (R)-Lactaldehyde:NAD+ oxidoreductase (EC 1.1.1.78), encoded by NODE_1_length_475860_cov_74.251346_313455_314246 or NODE_1_length_475860_cov_74.251346_74443_75276 or NODE_1_length_475860_cov_74.251346_69775_70548 or NODE_9_length_81827_cov_67.621713_72438_73238.
Subsystem: methylglyoxal degradation VI

- ATP + CoA + PACT → 2 H+ + AMP + PPi + Phenylacetyl-CoA in the cytosol. Phenylacetate:CoA ligase (EC 6.2.1.30, 6.2.1.21), encoded by NODE_3_length_236490_cov_50.923722_169578_168304 or NODE_3_length_236490_cov_50.923722_163111_161837 or NODE_9_length_81827_cov_67.621713_5066_6313.
- 3-Hydroxypropanoyl-CoA ⇌ H2O + Acrylyl-CoA in the cytosol. 3-Hydroxypropionyl-CoA hydro-lyase (EC 4.2.1.116), encoded by NODE_6_length_118137_cov_52.787489_75488_74715.
Subsystem: phenylacetate degradation I (aerobic)

- ATP + CoA + PACT → 2 H+ + AMP + PPi + Phenylacetyl-CoA in the cytosol. Phenylacetate:CoA ligase (EC 6.2.1.30, 6.2.1.21), encoded by NODE_3_length_236490_cov_50.923722_169578_168304 or NODE_3_length_236490_cov_50.923722_163111_161837 or NODE_9_length_81827_cov_67.621713_5066_6313.
Subsystem: phenylacetate degradation II (anaerobic)

- ATP + CoA + PACT → 2 H+ + AMP + PPi + Phenylacetyl-CoA in the cytosol. Phenylacetate:CoA ligase (EC 6.2.1.30, 6.2.1.21), encoded by NODE_3_length_236490_cov_50.923722_169578_168304 or NODE_3_length_236490_cov_50.923722_163111_161837 or NODE_9_length_81827_cov_67.621713_5066_6313.
Subsystem: penicillin G and penicillin V biosynthesis

- NADP + 1,2-Propanediol ⇌ H+ + NADPH + Lactaldehyde in the cytosol. Propane-1,2-diol:NAD+ 1-oxidoreductase (EC 1.1.1.21, 1.1.1.139), encoded by NODE_1_length_475860_cov_74.251346_313470_314249 or NODE_1_length_475860_cov_74.251346_74431_75231 or NODE_1_length_475860_cov_74.251346_69775_70548 or NODE_9_length_81827_cov_67.621713_72438_73238.
- NADP + (2S)-propane-1,2-diol ⇌ H+ + NADPH + L-Lactaldehyde in the cytosol. Propane-1,2-diol:NAD+ 1-oxidoreductase (EC 1.1.1.21, 1.1.1.139), encoded by NODE_1_length_475860_cov_74.251346_313470_314249 or NODE_1_length_475860_cov_74.251346_74431_75231 or NODE_1_length_475860_cov_74.251346_69775_70548 or NODE_9_length_81827_cov_67.621713_72438_73238.
Subsystem: 1,2-propanediol biosynthesis from lactate (engineered)

- D-Galactonate → H2O + 2-Dehydro-3-deoxy-D-galactonate in the cytosol. D-Galactonate hydro-lyase (EC 4.2.1.140, 4.2.1.6), encoded by NODE_3_length_236490_cov_50.923722_37409_39082.
Subsystem: D-galactonate degradation

- 3-Hydroxypropanoyl-CoA ⇌ H2O + Acrylyl-CoA in the cytosol. 3-Hydroxypropionyl-CoA hydro-lyase (EC 4.2.1.116), encoded by NODE_6_length_118137_cov_52.787489_75488_74715.
Subsystem: fatty acid beta-oxidation I

- 3-Hydroxypropanoyl-CoA ⇌ H2O + Acrylyl-CoA in the cytosol. 3-Hydroxypropionyl-CoA hydro-lyase (EC 4.2.1.116), encoded by NODE_6_length_118137_cov_52.787489_75488_74715.
Subsystem: benzoyl-CoA degradation I (aerobic)

- 3-Hydroxypropanoyl-CoA ⇌ H2O + Acrylyl-CoA in the cytosol. 3-Hydroxypropionyl-CoA hydro-lyase (EC 4.2.1.116), encoded by NODE_6_length_118137_cov_52.787489_75488_74715.
- H+ + NADH + Tiglyl-CoA → NAD + 2-Methylbutyryl-CoA in the cytosol. 2-methyl-branched-chain-acyl-CoA:NAD+ 2-oxidoreductase (EC 1.3.8.5, 1.3.1.52), encoded by NODE_2_length_297936_cov_54.711142_158618_157497.
Subsystem: propanoate fermentation to 2-methylbutanoate

- 3-Hydroxypropanoyl-CoA ⇌ H2O + Acrylyl-CoA in the cytosol. 3-Hydroxypropionyl-CoA hydro-lyase (EC 4.2.1.116), encoded by NODE_6_length_118137_cov_52.787489_75488_74715.
Subsystem: fatty acid beta-oxidation II (peroxisome)

- 3-Hydroxypropanoyl-CoA ⇌ H2O + Acrylyl-CoA in the cytosol. 3-Hydroxypropionyl-CoA hydro-lyase (EC 4.2.1.116), encoded by NODE_6_length_118137_cov_52.787489_75488_74715.
Subsystem: unsaturated, even numbered fatty acid beta-oxidation

- 3-Hydroxypropanoyl-CoA ⇌ H2O + Acrylyl-CoA in the cytosol. 3-Hydroxypropionyl-CoA hydro-lyase (EC 4.2.1.116), encoded by NODE_6_length_118137_cov_52.787489_75488_74715.
Subsystem: acrylate degradation

- 3-Hydroxypropanoyl-CoA ⇌ H2O + Acrylyl-CoA in the cytosol. 3-Hydroxypropionyl-CoA hydro-lyase (EC 4.2.1.116), encoded by NODE_6_length_118137_cov_52.787489_75488_74715.
Subsystem: fatty acid beta-oxidation VI (peroxisome)

- 3-Hydroxypropanoyl-CoA ⇌ H2O + Acrylyl-CoA in the cytosol. 3-Hydroxypropionyl-CoA hydro-lyase (EC 4.2.1.116), encoded by NODE_6_length_118137_cov_52.787489_75488_74715.
Subsystem: methyl ketone biosynthesis (engineered)

- 3-Hydroxypropanoyl-CoA ⇌ H2O + Acrylyl-CoA in the cytosol. 3-Hydroxypropionyl-CoA hydro-lyase (EC 4.2.1.116), encoded by NODE_6_length_118137_cov_52.787489_75488_74715.
Subsystem: fatty acid salvage

- 3-Hydroxypropanoyl-CoA ⇌ H2O + Acrylyl-CoA in the cytosol. 3-Hydroxypropionyl-CoA hydro-lyase (EC 4.2.1.116), encoded by NODE_6_length_118137_cov_52.787489_75488_74715.
Subsystem: propanoyl-CoA degradation II

- 3-Hydroxypropanoyl-CoA ⇌ H2O + Acrylyl-CoA in the cytosol. 3-Hydroxypropionyl-CoA hydro-lyase (EC 4.2.1.116), encoded by NODE_6_length_118137_cov_52.787489_75488_74715.
Subsystem: docosahexaenoate biosynthesis III (6-desaturase, mammals)

- 3-Hydroxypropanoyl-CoA ⇌ H2O + Acrylyl-CoA in the cytosol. 3-Hydroxypropionyl-CoA hydro-lyase (EC 4.2.1.116), encoded by NODE_6_length_118137_cov_52.787489_75488_74715.
- H+ + FAD + Hexanoyl-CoA ⇌ FADH2 + (2E)-Hexenoyl-CoA in the cytosol. Hexanoyl-CoA:(acceptor) 2,3-oxidoreductase (EC 1.3.8.1), encoded by NODE_5_length_169996_cov_67.907809_86311_85166.
Subsystem: (8E,10E)-dodeca-8,10-dienol biosynthesis

- 3-Hydroxypropanoyl-CoA ⇌ H2O + Acrylyl-CoA in the cytosol. 3-Hydroxypropionyl-CoA hydro-lyase (EC 4.2.1.116), encoded by NODE_6_length_118137_cov_52.787489_75488_74715.
Subsystem: Spodoptera littoralis pheromone biosynthesis

- 3-Hydroxypropanoyl-CoA ⇌ H2O + Acrylyl-CoA in the cytosol. 3-Hydroxypropionyl-CoA hydro-lyase (EC 4.2.1.116), encoded by NODE_6_length_118137_cov_52.787489_75488_74715.
Subsystem: (4Z,7Z,10Z,13Z,16Z)-docosapentaenoate biosynthesis (6-desaturase)

- 3-Hydroxypropanoyl-CoA ⇌ H2O + Acrylyl-CoA in the cytosol. 3-Hydroxypropionyl-CoA hydro-lyase (EC 4.2.1.116), encoded by NODE_6_length_118137_cov_52.787489_75488_74715.
Subsystem: acrylate degradation II

- 3-Hydroxypropanoyl-CoA ⇌ H2O + Acrylyl-CoA in the cytosol. 3-Hydroxypropionyl-CoA hydro-lyase (EC 4.2.1.116), encoded by NODE_6_length_118137_cov_52.787489_75488_74715.
- H+ + NADH + Tiglyl-CoA → NAD + 2-Methylbutyryl-CoA in the cytosol. 2-methyl-branched-chain-acyl-CoA:NAD+ 2-oxidoreductase (EC 1.3.8.5, 1.3.1.52), encoded by NODE_2_length_297936_cov_54.711142_158618_157497.
Subsystem: valproate beta-oxidation

- 2,3-Dimethylmalate ⇌ H2O + Dimethylmaleic acid in the cytosol. (2R,3S)-2,3-dimethylmalate hydro-lyase (dimethylmaleate-forming) (EC 4.2.1.85), encoded by NODE_3_length_236490_cov_50.923722_63226_64476 and NODE_3_length_236490_cov_50.923722_64492_64983.
Subsystem: nicotinate degradation III

- DAHP → Phosphate + 5-Dehydroquinate in the cytosol. 2-Dehydro-3-deoxy-D-arabino-heptonate 7-phosphate phosphate-lyase (cyclyzing) (EC 4.2.3.4, 4.6.1.3), encoded by NODE_8_length_82720_cov_50.464068_75828_76901.
Subsystem: 3-dehydroquinate biosynthesis I

- O-Acetyl-L-serine + H2S2O3 ⇌ H+ + Acetate + S-sulfocysteine in the cytosol. O3-Acetyl-L-serine acetate-lyase (adding hydrogen sulfide) (EC 2.5.1.47), encoded by NODE_4_length_184267_cov_51.118079_94060_94962 or NODE_9_length_81827_cov_67.621713_44400_45326.
Subsystem: L-methionine biosynthesis I

- O-Acetyl-L-serine + H2S2O3 ⇌ H+ + Acetate + S-sulfocysteine in the cytosol. O3-Acetyl-L-serine acetate-lyase (adding hydrogen sulfide) (EC 2.5.1.47), encoded by NODE_4_length_184267_cov_51.118079_94060_94962 or NODE_9_length_81827_cov_67.621713_44400_45326.
Subsystem: L-methionine biosynthesis II (plants)

- O-Acetyl-L-serine + H2S2O3 ⇌ H+ + Acetate + S-sulfocysteine in the cytosol. O3-Acetyl-L-serine acetate-lyase (adding hydrogen sulfide) (EC 2.5.1.47), encoded by NODE_4_length_184267_cov_51.118079_94060_94962 or NODE_9_length_81827_cov_67.621713_44400_45326.
Subsystem: homocysteine and cysteine interconversion